One subsystem of EMBL GEMs Clostridium hylemonae DSM 15053, a genome-scale metabolic model of Clostridium hylemonae DSM 15053: 6 reactions and 3 genes.
The model file names no subsystems; reactions are grouped by the subsystem or pathway that their identifiers have in BiGG, VMH, KEGG or MetaCyc, so a group may be only a fragment of its pathway.

1. Lysine oxygenase, EC 1.13.12.2
   L-Lysine + O2 => CO2 + H+ + H2O + 5-Aminopentanamide  (cytosol)

2. APENTAMAH, EC 3.5.1.30
   H2O + 5-Aminopentanamide => 5-Aminopentanoate + Ammonia  (cytosol)
   Genes: WP_006443084.1

3. 5-aminopentanoate:2-oxoglutarate aminotransferase, EC 2.6.1.48
   2-Oxoglutarate + 5-Aminopentanoate <=> L-Glutamate + 5-Oxopentanoate  (cytosol)

4. Glutarate-semialdehyde:NAD+ oxidoreductase, EC 1.2.1.20
   H2O + NAD+ + 5-Oxopentanoate => 2 H+ + NADH + Glutarate  (cytosol)
   Genes: WP_006441829.1

5. Glutaryl-CoA synthetase, EC 6.2.1.6
   ATP + CoA + Glutarate => ADP + Phosphate + Glutaryl-CoA  (cytosol)
   Genes: WP_006442682.1

6. Glutaryl-CoA dehydrogenase (citosol), EC 1.3.99.7
   FAD + H+ + Glutaryl-CoA => Crotonoyl-CoA + CO2 + FADH2  (cytosol)

Subsystem: Lysine metabolism